iHsaEC21_clean (MSBIDynamics/HMPV-Host-VBOF): Histidine metabolism
Organism: an organism or community that the file does not name
10 reactions and 17 genes.
The model file names no subsystems; reactions are grouped by the subsystem or pathway that their identifiers have in BiGG, VMH, KEGG or MetaCyc, so a group may be only a fragment of its pathway.

1. IMIDAZOLONEPROPIONASE-RXN (IMIDAZOLONEPROPIONASE_45_RXN), EC 3.5.2.7
   H2O + 4-imidazolone-5-propanoate <-> N-formimino-L-glutamate  (CCO-CYTOSOL)
   Genes: AMDHD1 [HS06611]

2. X-METHYL-HIS-DIPEPTIDASE-RXN (X_45_METHYL_45_HIS_45_DIPEPTIDASE_45_RXN), EC 3.4.13.20, 3.4.13.5
   anserine + H2O <-> beta-alanine + Npi-methyl-L-histidine  (CCO-CYTOSOL)
   Genes: CNDP1 [HS07681]

3. CARNOSINE-SYNTHASE-RXN (CARNOSINE_45_SYNTHASE_45_RXN), EC 6.3.2.11
   beta-alanine + L-histidine + ATP <-> carnosine + H+ + ADP + Phosphate  (CCO-CYTOSOL)
   Genes: CARNS1 [G66_37895]

4. 3.4.13.20-RXN (3_46_4_46_13_46_20_45_RXN)
   carnosine + H2O <-> beta-alanine + L-histidine  (CCO-CYTOSOL)
   Genes: CNDP1 [HS07681]

5. HISTIDINE-DECARBOXYLASE-RXN (HISTIDINE_45_DECARBOXYLASE_45_RXN), EC 4.1.1.22
   L-histidine + H+ <-> CO2 + Histamine  (CCO-CYTOSOL)
   Genes: HDC [HS06697]

6. S-Adenosyl-L-methionine:histamine N-tele-methyltransferase (SAMHISTA), EC 2.1.1.8
   S-Adenosyl-L-methionine + Histamine -> H+ + N-Methylhistamine + S-adenosyl-L-homocysteine  (CCO-CYTOSOL)
   Genes: HNMT

7. N-Methylhistamine:oxygen oxidoreductase (deaminating) (MHISOR)
   N-Methylhistamine + H2O + oxygen -> 3-Methylimidazole acetaldehyde + Ammonium + hydrogen peroxide  (CCO-CYTOSOL)
   Genes: AOC1 or AOC3 or AOC2 or AOC2

8. 3-Methylimidazole acetaldehyde:NAD+ oxidoreductase (MACOXO)
   3-Methylimidazole acetaldehyde + NAD+ + H2O -> 3-Methylimidazoleacetic acid + 2 H+ + NADH  (CCO-CYTOSOL)
   Genes: ALDH1A3 or ALDH3A1 or MAOB or ALDH3B2 or ALDH3B1

9. HISTIDINE-AMMONIA-LYASE-RXN (HISTIDINE_45_AMMONIA_45_LYASE_45_RXN), EC 4.3.1.3
   L-histidine <-> urocanate + Ammonium  (CCO-CYTOSOL)
   Genes: HAL [HS01466]

10. phosphoribosylpyrophosphate synthetase (PRPPS), EC 2.7.6.1
   ATP + alpha-D-Ribose 5-phosphate <-> AMP + H+ + 5-Phospho-alpha-D-ribose 1-diphosphate  (CCO-CYTOSOL)
   Genes: PRPS1 or PRPS2 or PRPS1L1 or PRPS1L1